One subsystem of KBase model GCF_000024965.1, a genome-scale metabolic model of Xylanimonas cellulosilytica DSM 15894: 8 reactions and 15 genes.
The model file names no subsystems; reactions are grouped by the subsystem or pathway that their identifiers have in BiGG, VMH, KEGG or MetaCyc, so a group may be only a fragment of its pathway.

reaction | equation | compartment | EC | gene rule | PMID
maltose glucohydrolase | H2O + Maltose => 2 D-Glucose | cytosol | 3.2.1.20 | (XCEL_RS00325 and XCEL_RS10885 and XCEL_RS10645 and XCEL_RS14095 and XCEL_RS10855) or (XCEL_RS03745 and XCEL_RS10860) | -
Amylomaltase (maltotetraose) | Maltose + Maltotetraose <=> D-Glucose + Maltopentaose | cytosol | 2.4.1.25, 2.4.1.8, 3.2.1.20 | XCEL_RS05520 | -
Amylomaltase (maltopentaose) | Maltose + Maltopentaose <=> D-Glucose + Maltohexaose | cytosol | 2.4.1.25, 2.4.1.8, 3.2.1.20 | XCEL_RS05520 | -
Amylomaltase (maltotriose) | Maltose + Amylotriose <=> D-Glucose + Maltotetraose | cytosol | 2.4.1.25, 2.4.1.8, 3.2.1.20 | XCEL_RS05520 | -
Maltose alpha-D-glucosylmutase | Maltose <=> TRHL | cytosol | 5.4.99.16 | XCEL_RS12175 | -
ATP:alpha-D-glucose-1-phosphate adenylyltransferase | ATP + Glucose-1-phosphate <=> PPi + ADPglucose | cytosol | 2.7.7.27 | XCEL_RS07125 | -
cellobiose glucohydrolase | H2O + CELB => 2 beta-D-Glucose | cytosol | 3.2.1.21 | (XCEL_RS13165 and XCEL_RS12285 and XCEL_RS00955 and XCEL_RS06000) or XCEL_RS04640 | -
cellobiose glucohydrolase | H2O + CELB => 2 D-Glucose | cytosol | 3.2.1.21, 3.2.1.74 | XCEL_RS00955 and XCEL_RS12285 and XCEL_RS13165 and XCEL_RS06000 | -

Subsystem: Starch and sucrose metabolism